Transport, Endoplasmic Reticular in an organism or community that the file does not name
Subsystem of Automatically generated model for Zebrafish-Full-het - Zebrafish-Full-het (SimonLammmm/ad-pd-retinoid), a genome-scale metabolic model of an organism or community that the file does not name. It holds 4 reactions.
The model file names no subsystems; reactions are grouped by the subsystem or pathway that their identifiers have in BiGG, VMH, KEGG or MetaCyc, so a group may be only a fragment of its pathway.

1. acetyl-coa transport
   Acetyl-CoA [cytoplasm] ⇌ Acetyl-CoA [endoplasmic reticulum lumen]

2. AMP/ATP transporter, endoplasmic reticulum
   ATP [cytoplasm] + AMP [endoplasmic reticulum lumen] ⇌ ATP [endoplasmic reticulum lumen] + AMP [cytoplasm]

3. Diphosphate transporter, endoplasmic reticulum
   Diphosphate [cytoplasm] ⇌ Diphosphate [endoplasmic reticulum lumen]

4. phosphatidylethanolamine scramblase
   Phosphatidylethanolamine [cytoplasm] ⇌ Phosphatidylethanolamine [endoplasmic reticulum membrane]